One subsystem of AGORA2 Lactobacillus gasseri K7, a genome-scale metabolic model of Lactobacillus gasseri K7, version 2.01: 6 reactions and 8 genes.
Reactions are grouped by the subsystem they have in other AGORA2 strains.

reaction | equation | compartment | EC | gene rule | PMID
ATP-Citrate Lyase | ATP + Citrate + CoA -> Acetyl-CoA + ADP + Oxaloacetate + phosphate | cytoplasm | 2.3.3.8, 4.1.3.6 | WP_024273073.1 | -
ITP oxaloacetate carboxy lyase adding ITP phosphoenolpyruvate forming, irreversible | ITP(3-) + Oxaloacetate -> CO2 + IDP(3-) + Phosphoenolpyruvate | cytoplasm | - | LK7_RS08195 or WP_020807907.1 | -
phosphoenolpyruvate carboxykinase | ATP + Oxaloacetate -> ADP + CO2 + Phosphoenolpyruvate | cytoplasm | 4.1.1.49 | LK7_RS01315 | -
fumarate reductase | Fumarate + Ubiquinol-8 -> Ubiquinone-8 + Succinate | cytoplasm | 1.3.99.1 | - | -
succinate dehydrogenase | FAD + Succinate <-> FADH2 + Fumarate | cytoplasm | 1.3.5.2 | LK7_RS04850 or LK7_RS03060 or LK7_RS00785 | -
Fumarase | Fumarate + H2O <-> L-malate | cytoplasm | 4.2.1.2 | 1334627.3.1176_36.peg | -

Genes: WP_024273073.1, 1334627.3.1176_36.peg, LK7_RS08195, WP_020807907.1, LK7_RS01315, LK7_RS04850, LK7_RS03060, LK7_RS00785

Subsystem: Citric acid cycle